Glyoxylate and dicarboxylate metabolism in Latilactobacillus curvatus
Subsystem of Latilactobacillus_curvatus_ELA204023__testmultiplegenomes.RAST.fbamodel (TheMEMOLab/SalmonMicrobialGenomeAtlas_SMGA), a genome-scale metabolic model of Latilactobacillus curvatus. It holds 4 reactions and 3 genes.
The model file names no subsystems; reactions are grouped by the subsystem or pathway that their identifiers have in BiGG, VMH, KEGG or MetaCyc, so a group may be only a fragment of its pathway.

1. hydrogen-peroxide:hydrogen-peroxide oxidoreductase, EC 1.11.1.21, 1.11.1.6
   2 H2O + O2 -> 2 H2O2  (cytosol_0)
   Genes: Latilactobacillus_curvatus_ELA204023__testmultiplegenomes.RAST.CDS.1168

2. Glycerate NAD plus oxidoreductase, EC 1.1.1.60
   NAD + Glycerate <-> NADH + H+ + Tartronate semialdehyde  (cytosol_0)
   Genes: Latilactobacillus_curvatus_ELA204023__testmultiplegenomes.RAST.CDS.1652

3. Glycerate NADP plus oxidoreductase, EC 1.1.1.60
   NADP + Glycerate <-> NADPH + H+ + Tartronate semialdehyde  (cytosol_0)
   Genes: Latilactobacillus_curvatus_ELA204023__testmultiplegenomes.RAST.CDS.1652

4. 2-Phosphoglycolate phosphohydrolase, EC 3.1.3.18
   H2O + 2-Phosphoglycolate -> Phosphate + Glycolate  (cytosol_0)
   Genes: Latilactobacillus_curvatus_ELA204023__testmultiplegenomes.RAST.CDS.969

Genes: Latilactobacillus_curvatus_ELA204023__testmultiplegenomes.RAST.CDS.1168, Latilactobacillus_curvatus_ELA204023__testmultiplegenomes.RAST.CDS.1652, Latilactobacillus_curvatus_ELA204023__testmultiplegenomes.RAST.CDS.969